One subsystem of Model Exported from COBRA Toolbox (hongzhonglu/yeast_GEM_multi_omics_analysis), a genome-scale metabolic model of Saccharomyces cerevisiae S288C: 19 reactions and 10 genes.

reaction | equation | compartment | EC | gene rule | PMID
2-aceto-2-hydroxybutanoate synthase | 2-oxobutanoate + H+ + pyruvate -> (S)-2-acetyl-2-hydroxybutanoate + CO2 | cytoplasm | - | (ILV6 [YCL009C] and ILV2 [YMR108W]) or ILV2 [YMR108W] | -
ketol-acid reductoisomerase (2-aceto-2-hydroxybutanoate) | (S)-2-acetyl-2-hydroxybutanoate + H+ + NADPH -> (2R,3R)-2,3-dihydroxy-3-methylpentanoate + NADP(+) | cytoplasm | - | ILV5 [YLR355C] | -
dihydroxy-acid dehydratase (2,3-dihydroxy-3-methylpentanoate) | (2R,3R)-2,3-dihydroxy-3-methylpentanoate -> (S)-3-methyl-2-oxopentanoate + H2O | cytoplasm | - | ILV3 [YJR016C] | -
isoleucine transaminase | 2-oxoglutarate + L-isoleucine <-> (S)-3-methyl-2-oxopentanoate + L-glutamate | cytoplasm | - | BAT1 [YHR208W] | -
leucine transaminase | 2-oxoglutarate + L-leucine <-> 4-methyl-2-oxopentanoate + L-glutamate | cytoplasm | - | BAT1 [YHR208W] | -
valine transaminase, mitochondiral | 2-oxoglutarate + L-valine <-> 3-methyl-2-oxobutanoate + L-glutamate | cytoplasm | - | BAT1 [YHR208W] | -
2-isopropylmalate synthase | 3-methyl-2-oxobutanoate + acetyl-CoA + H2O -> 2-isopropylmalate + CoA + H+ | cytoplasm | - | LEU4 [YNL104C] | -
2-isopropylmalate synthase | 3-methyl-2-oxobutanoate + acetyl-CoA + H2O -> 2-isopropylmalate + CoA + H+ | cytoplasm | - | LEU4 [YNL104C] or LEU9 [YOR108W] | -
2-isopropylmalate hydratase | 2-isopropylmaleic acid + H2O <-> 2-isopropylmalate | cytoplasm | - | LEU1 [YGL009C] | -
2-oxo-4-methyl-3-carboxypentanoate decarboxylation | (2S)-2-isopropyl-3-oxosuccinate + H+ -> 4-methyl-2-oxopentanoate + CO2 | cytoplasm | - | - | -
3-isopropylmalate dehydratase | (2R,3S)-3-isopropylmalate <-> 2-isopropylmaleic acid + H2O | cytoplasm | - | LEU1 [YGL009C] | -
3-isopropylmalate dehydrogenase | (2R,3S)-3-isopropylmalate + NAD -> (2S)-2-isopropyl-3-oxosuccinate + H+ + NADH | cytoplasm | - | LEU2 [YCL018W] | -
2-oxo-4-methyl-3-carboxypentanoate decarboxylation | (2S)-2-isopropyl-3-oxosuccinate + H+ -> 4-methyl-2-oxopentanoate + CO2 | cytoplasm | - | - | -
leucine transaminase | 2-oxoglutarate + L-leucine <-> 4-methyl-2-oxopentanoate + L-glutamate | cytoplasm | - | BAT2 [YJR148W] | -
isoleucine transaminase | 2-oxoglutarate + L-isoleucine <-> (S)-3-methyl-2-oxopentanoate + L-glutamate | cytoplasm | - | BAT2 [YJR148W] | -
acetolactate synthase | H+ + 2 pyruvate -> 2-acetyllactic acid + CO2 | cytoplasm | - | (ILV6 [YCL009C] and ILV2 [YMR108W]) or ILV2 [YMR108W] | -
acetohydroxy acid isomeroreductase | 2-acetyllactic acid + H+ + NADPH -> (R)-2,3-dihydroxy-3-methylbutanoate + NADP(+) | cytoplasm | - | ILV5 [YLR355C] | -
dihydroxy-acid dehydratase (2,3-dihydroxy-3-methylbutanoate) | (R)-2,3-dihydroxy-3-methylbutanoate -> 3-methyl-2-oxobutanoate + H2O | cytoplasm | - | ILV3 [YJR016C] | -
(2R,3S)-3-methylmalate:NAD+ oxidoreductase | NAD + (2R,3S)-3-methylmalate -> 2-oxobutanoate + CO2 + NADH | cytoplasm | - | - | -

Subsystem: Valine, leucine and isoleucine metabolism